One subsystem of Path2Models BMID000000142286, a genome-scale metabolic model of Chlamydia trachomatis serovar E (strain E/150): 9 reactions and 10 genes.
The model assigns no subsystems; reactions are grouped by the KEGG pathway of their KEGG reaction, so a group may be only a fragment of its pathway. Arrows are two-way because the pipeline did not curate directions.

1. alpha-D-Glucose 6-phosphate ketol-isomerase, EC 5.3.1.9
   beta-D-fructofuranose 6-phosphate(2-) ⇌ alpha-D-glucose 6-phosphate(2-)  (intracellular)
   Genes: E150_01985 or MetaCyc_GJU4_399_MONOMER

2. alpha-D-Glucose 1-phosphate 1,6-phosphomutase, EC 5.4.2.10, 5.4.2.2, 5.4.2.5, 5.4.2.6, 5.4.2.8
   alpha-D-glucose 6-phosphate(2-) ⇌ alpha-D-glucose 1-phosphate(2-)  (intracellular)
   Genes: MetaCyc_GJU4_309_MONOMER

3. ATP:alpha-D-glucose-1-phosphate adenylyltransferase, EC 2.7.7.27
   H(+) + ATP + alpha-D-glucose 1-phosphate(2-) ⇌ diphosphate(3-) + ADP-D-glucose  (intracellular)
   Genes: E150_02590 or MetaCyc_GJU4_519_MONOMER

4. ADP-glucose:1,4-alpha-D-glucan 4-alpha-D-glucosyltransferase, EC 2.4.1.21
   linear maltodextrin + ADP ⇌ ADP-D-glucose + linear maltodextrin  (intracellular)
   Genes: E150_04265

5. 1,4-alpha-D-Glucan:1,4-alpha-D-glucan 6-alpha-D-(1,4-alpha-D-glucano)-transferase, EC 2.4.1.18
   linear maltodextrin ⇌ starch  (intracellular)
   Genes: E150_04655

6. 1,4-alpha-D-Glucan:orthophosphate alpha-D-glucosyltransferase, EC 2.4.1.1
   linear maltodextrin + alpha-D-glucose 1-phosphate(2-) ⇌ starch + phosphate  (intracellular)
   Genes: E150_01290

7. R09995
   alpha,alpha-trehalose ⇌ starch  (intracellular)
   Genes: E150_00225

8. 1,4-alpha-D-Glucan:1,4-alpha-D-glucan 4-alpha-D-glycosyltransferase, EC 2.4.1.25
   maltose ⇌ D-glucopyranose + linear maltodextrin  (intracellular)
   Genes: E150_00460

9. maltose glucohydrolase, EC 3.2.1.20
   maltose + H2O ⇌ 2 alpha-D-glucose  (intracellular)
   Genes: E150_00460

Subsystem: Starch and sucrose metabolism